# Cardiolipin Biosynthesis CL(i-14:0/15:0/16:0/16:0) (SMP0312107)

Organism: Mus musculus
Category: Metabolite Pathway / Metabolic

## Reactions among these elements
1. Dihydroxyacetone phosphate + NADH => Glycerol 3-phosphate + NAD; enzyme: Glycerol-3-phosphate dehydrogenase [NAD(+)], cytoplasmic (Gpd1)
2. Isotetradecanoyl-CoA + Glycerol 3-phosphate => Coenzyme A + LysoPA(i-14:0/0:0); enzyme: Glycerol-3-phosphate acyltransferase

## Proteins
Glycerol-3-phosphate dehydrogenase [NAD(+)], cytoplasmic (Gpd1, P13707); Glycerol-3-phosphate dehydrogenase [NAD(+)], cytoplasmic (Gpd1, Q5DTS5); 1-Acyl-sn-glycerol-3-phosphate acyltransferase epsilon (Agpat5, Q9D1E8); 1-acyl-sn-glycerol-3-phosphate acyltransferase epsilon (Agpat5, Q8CGN6); Phosphatidate cytidylyltransferase 2 (Cds2, Q99L43); Phosphatidate cytidylyltransferase 2 (Cds2, Q6NSU1); CDP-diacylglycerol--glycerol-3-phosphate 3-phosphatidyltransferase, mitochondrial (Pgs1, Q8BHF7); CDP-diacylglycerol--glycerol-3-phosphate 3-phosphatidyltransferase, mitochondrial (Pgs1, Q8R4R7); Phosphatidylglycerophosphatase and protein-tyrosine phosphatase 1 (Ptpmt1, Q66GT5); Phosphatidylglycerophosphatase and protein-tyrosine phosphatase 1 (Ptpmt1, Q9D622); Glycerol-3-phosphate acyltransferase; Cardiolipin synthase

## Genes in the diagram
Gpam, Crls1

## Metabolites
CDP-DG(16:0/16:0); Coenzyme A; Cytidine monophosphate; Cytidine triphosphate; Dihydroxyacetone phosphate; Glycerol 3-phosphate; Hydrogen Ion; Isotetradecanoyl-CoA; LysoPA(i-14:0/0:0); NAD; NADH; Pentadecanoyl-CoA; PG(16:0/16:0); Phosphate; Pyrophosphate; Water

## Description
Cardiolipin (CL) is an important component of the inner mitochondrial membrane where it constitutes about 20% of the total lipid composition. It is essential for the optimal function of numerous enzymes that are involved in mitochondrial energy metabolism (Wikipedia). Cardiolipin biosynthesis occurs mainly in the mitochondria, but there also exists an alternative synthesis route for CDP-diacylglycerol that takes place in the endoplasmic reticulum. This second route may supplement this pathway. All membrane-localized enzymes are coloured dark green in the image. First, dihydroxyacetone phosphate (or glycerone phosphate) from glycolysis is used by the cytosolic enzyme glycerol-3-phosphate dehydrogenase [NAD(+)] to synthesize sn-glycerol 3-phosphate. Second, the mitochondrial outer membrane enzyme glycerol-3-phosphate acyltransferase esterifies an acyl-group to the sn-1 position of sn-glycerol 3-phosphate to form 1-acyl-sn-glycerol 3-phosphate (lysophosphatidic acid or LPA). Third, the enzyme 1-acyl-sn-glycerol-3-phosphate acyltransferase converts LPA into phosphatidic acid (PA or 1,2-diacyl-sn-glycerol 3-phosphate) by esterifying an acyl-group to the sn-2 position of the glycerol backbone. PA is then transferred to the inner mitochondrial membrane to continue cardiolipin synthesis. Fourth, magnesium-dependent phosphatidate cytidylyltransferase catalyzes the conversion of PA into CDP-diacylglycerol. Fifth, CDP-diacylglycerol--glycerol-3-phosphate 3-phosphatidyltransferase synthesizes phosphatidylglycerophosphate (PGP). Sixth, phosphatidylglycerophosphatase and protein-tyrosine phosphatase dephosphorylates PGP to form phosphatidylglycerol (PG). Last, cardiolipin synthase catalyzes the synthesis of cardiolipin by transferring a phosphatidyl group from a second CDP-diacylglycerol to PG. It requires a divalent metal cation cofactor.

## References
PMID 3027100, PMID 3755721, PMID 3015943, PMID 1721057, PMID 16682971, PMID 16141072